Pathway: Glycolysis / Gluconeogenesis - Plantactinospora sp. BC1
KEGG pathway plab00010
Organism: Plantactinospora sp. BC1 (Prokaryotes > Bacteria > Actinomycetota > Plantactinospora)
Derived from the reference map by orthology, which does not show that the pathway is active here.
Class: Metabolism > Carbohydrate metabolism

Glycolysis is the process of converting glucose into pyruvate and generating small amounts of ATP (energy) and NADH (reducing power). It is a central pathway that produces important precursor metabolites: six-carbon compounds of glucose-6P and fructose-6P and three-carbon compounds of glycerone-P, glyceraldehyde-3P, glycerate-3P, phosphoenolpyruvate, and pyruvate. Acetyl-CoA, another important precursor metabolite, is produced by oxidative decarboxylation of pyruvate. When the enzyme genes of this pathway are examined in completely sequenced genomes, the reaction steps of three-carbon compounds from glycerone-P to pyruvate form a conserved core module, which is found in almost all organisms and which sometimes contains operon structures in bacterial genomes. Gluconeogenesis is a synthesis pathway of glucose from noncarbohydrate precursors. It is essentially a reversal of glycolysis with minor variations of alternative paths.

Glycolysis (Embden-Meyerhof pathway), glucose => pyruvate (module M00001, complete in this genome):
1) alpha-D-Glucose => alpha-D-Glucose 6-phosphate. ATP + alpha-D-Glucose <=> ADP + alpha-D-Glucose 6-phosphate (R01786, EC 2.7.1.2). Catalysed by glucokinase: C6361_08865, C6361_10835, C6361_13575, C6361_25190, C6361_34860. Alternatively: Polyphosphate + alpha-D-Glucose <=> Polyphosphate + alpha-D-Glucose 6-phosphate (R02189, EC 2.7.1.63). Catalysed by polyphosphate glucokinase: C6361_27235.
2) alpha-D-Glucose 6-phosphate <=> D-Fructose 6-phosphate (R13199, EC 5.3.1.9). Catalysed by glucose-6-phosphate isomerase: C6361_24585; glucose-6-phosphate isomerase, archaeal: C6361_30545.
3) D-Fructose 6-phosphate => D-Fructose 1,6-bisphosphate. ATP + D-Fructose 6-phosphate <=> ADP + D-Fructose 1,6-bisphosphate (R00756, EC 2.7.1.11). Catalysed by ATP-dependent phosphofructokinase / diphosphate-dependent phosphofructokinase: C6361_34795.
4) D-Fructose 1,6-bisphosphate <=> Glycerone phosphate + D-Glyceraldehyde 3-phosphate (R01068, EC 4.1.2.13). Catalysed by fructose-bisphosphate aldolase, class II: C6361_21635, C6361_32470.
5) Glycerone phosphate <=> D-Glyceraldehyde 3-phosphate. D-Glyceraldehyde 3-phosphate <=> Glycerone phosphate (R01015, EC 5.3.1.1). Catalysed by triosephosphate isomerase (TIM): C6361_24555.
6) D-Glyceraldehyde 3-phosphate <=> 3-Phospho-D-glyceroyl phosphate. D-Glyceraldehyde 3-phosphate + Orthophosphate + NAD+ <=> 3-Phospho-D-glyceroyl phosphate + NADH + H+ (R01061, EC 1.2.1.12). Catalysed by glyceraldehyde 3-phosphate dehydrogenase (phosphorylating): gap (C6361_24545).
7) 3-Phospho-D-glyceroyl phosphate <=> 3-Phospho-D-glycerate. ATP + 3-Phospho-D-glycerate <=> ADP + 3-Phospho-D-glyceroyl phosphate (R01512, EC 2.7.2.3). Catalysed by phosphoglycerate kinase: pgk (C6361_24550).
8) 3-Phospho-D-glycerate <=> 2-Phospho-D-glycerate. 2-Phospho-D-glycerate <=> 3-Phospho-D-glycerate (R01518, EC 5.4.2.11). Catalysed by 2,3-bisphosphoglycerate-dependent phosphoglycerate mutase: C6361_11495.
9) 2-Phospho-D-glycerate <=> Phosphoenolpyruvate. 2-Phospho-D-glycerate <=> Phosphoenolpyruvate + H2O (R00658, EC 4.2.1.11). Catalysed by enolase 1/2/3: C6361_33365.
10) Phosphoenolpyruvate => Pyruvate. ATP + Pyruvate <=> ADP + Phosphoenolpyruvate (R00200, EC 2.7.1.40). Catalysed by pyruvate kinase: pyk (C6361_27660).

Gluconeogenesis, oxaloacetate => fructose-6P (module M00003, complete in this genome):
1) Oxaloacetate => Phosphoenolpyruvate. GTP + Oxaloacetate <=> GDP + Phosphoenolpyruvate + CO2 (R00431, EC 4.1.1.32). Catalysed by phosphoenolpyruvate carboxykinase (GTP): C6361_35265. Alternatively: ITP + Oxaloacetate <=> IDP + Phosphoenolpyruvate + CO2 (R00726, EC 4.1.1.32). Catalysed by phosphoenolpyruvate carboxykinase (GTP): C6361_35265.
2) Phosphoenolpyruvate <=> 2-Phospho-D-glycerate. Reaction R00658 (C6361_33365), as in step 9 of module M00001.
3) 2-Phospho-D-glycerate <=> 3-Phospho-D-glycerate. Reaction R01518 (C6361_11495), as in step 8 of module M00001.
4) 3-Phospho-D-glycerate <=> 3-Phospho-D-glyceroyl phosphate. Reaction R01512 (pgk), as in step 7 of module M00001.
5) 3-Phospho-D-glyceroyl phosphate <=> D-Glyceraldehyde 3-phosphate. Reaction R01061 (gap), as in step 6 of module M00001.
6) D-Glyceraldehyde 3-phosphate <=> Glycerone phosphate. Reaction R01015 (C6361_24555), as in step 5 of module M00001.
7) Glycerone phosphate + D-Glyceraldehyde 3-phosphate <=> D-Fructose 1,6-bisphosphate. Reaction R01068 (C6361_21635, C6361_32470), as in step 4 of module M00001.
8) D-Fructose 1,6-bisphosphate => D-Fructose 6-phosphate. D-Fructose 1,6-bisphosphate + H2O <=> D-Fructose 6-phosphate + Orthophosphate (R00762, EC 3.1.3.11). Catalysed by fructose-1,6-bisphosphatase II: glpX (C6361_35340).

Pyruvate oxidation, pyruvate => acetyl-CoA (module M00307, complete in this genome):
1) Pyruvate + Thiamin diphosphate => 2-(alpha-Hydroxyethyl)thiamine diphosphate. Pyruvate + Thiamin diphosphate <=> 2-(alpha-Hydroxyethyl)thiamine diphosphate + CO2 (R00014, EC 1.2.4.1). Catalysed by pyruvate dehydrogenase E1 component: aceE (C6361_33735).
2) 2-(alpha-Hydroxyethyl)thiamine diphosphate + Enzyme N6-(lipoyl)lysine <=> [Dihydrolipoyllysine-residue acetyltransferase] S-acetyldihydrolipoyllysine + Thiamin diphosphate (R03270, EC 1.2.4.1). Catalysed by pyruvate dehydrogenase E1 component: aceE.
3) [Dihydrolipoyllysine-residue acetyltransferase] S-acetyldihydrolipoyllysine <=> Acetyl-CoA + Enzyme N6-(dihydrolipoyl)lysine. Acetyl-CoA + Enzyme N6-(dihydrolipoyl)lysine <=> CoA + [Dihydrolipoyllysine-residue acetyltransferase] S-acetyldihydrolipoyllysine (R02569, EC 2.3.1.12). Catalysed by pyruvate dehydrogenase E2 component (dihydrolipoyllysine-residue acetyltransferase): sucB (C6361_35130).
- Alternative to steps 1-3: Pyruvate => Acetyl-CoA. Pyruvate + CoA + NAD+ <=> Acetyl-CoA + CO2 + NADH + H+ (R00209, EC 1.2.1.104). Catalysed by pyruvate dehydrogenase E1 component: aceE; dihydrolipoyl dehydrogenase: lpdA (C6361_35125); pyruvate dehydrogenase E2 component (dihydrolipoyllysine-residue acetyltransferase): sucB. Alternatively: 2 Reduced ferredoxin + Acetyl-CoA + CO2 + 2 H+ <=> 2 Oxidized ferredoxin + Pyruvate + CoA (R01196, EC 1.2.7.11). Catalysed by 2-oxoglutarate/2-oxoacid ferredoxin oxidoreductase subunit alpha: C6361_11865; 2-oxoglutarate/2-oxoacid ferredoxin oxidoreductase subunit beta: C6361_11860.
4) Enzyme N6-(dihydrolipoyl)lysine <=> Enzyme N6-(lipoyl)lysine. Enzyme N6-(dihydrolipoyl)lysine + NAD+ <=> Enzyme N6-(lipoyl)lysine + NADH + H+ (R07618, EC 1.8.1.4). Catalysed by dihydrolipoyl dehydrogenase: lpdA.

Further reactions:
- alpha-D-Glucose <=> beta-D-Glucose (R01602, EC 5.1.3.3). Catalysed by aldose 1-epimerase: C6361_19600.
- beta-D-Glucose => beta-D-Glucose 6-phosphate. ATP + beta-D-Glucose <=> ADP + beta-D-Glucose 6-phosphate (R01600, EC 2.7.1.2). Catalysed by glucokinase: C6361_08865, C6361_10835, C6361_13575, C6361_25190, C6361_34860.
- beta-D-Glucose => beta-D-Glucose 6-phosphate. Polyphosphate + beta-D-Glucose <=> Polyphosphate + beta-D-Glucose 6-phosphate (R02187, EC 2.7.1.63). Catalysed by polyphosphate glucokinase: C6361_27235.
- alpha-D-Glucose 6-phosphate <=> beta-D-Glucose 6-phosphate (R02739, EC 5.3.1.9). Catalysed by glucose-6-phosphate isomerase: C6361_24585; glucose-6-phosphate isomerase, archaeal: C6361_30545.
- alpha-D-Glucose 6-phosphate <=> beta-D-Fructose 6-phosphate (R02740, EC 5.3.1.9). Catalysed by glucose-6-phosphate isomerase: C6361_24585; glucose-6-phosphate isomerase, archaeal: C6361_30545.
- D-Fructose 6-phosphate <=> D-Fructose 1,6-bisphosphate. Diphosphate + D-Fructose 6-phosphate <=> Orthophosphate + D-Fructose 1,6-bisphosphate (R00764, EC 2.7.1.90). Catalysed by ATP-dependent phosphofructokinase / diphosphate-dependent phosphofructokinase: C6361_34795.
- Pyruvate <=> Phosphoenolpyruvate. ATP + Pyruvate + Orthophosphate <=> AMP + Phosphoenolpyruvate + Diphosphate (R00206, EC 2.7.9.1). Catalysed by pyruvate, orthophosphate dikinase: ppdK (C6361_31390).
- Acetyl-CoA => Acetate. ATP + Acetate + CoA <=> ADP + Acetyl-CoA + Orthophosphate (R00229, EC 6.2.1.13). Catalysed by acetate---CoA ligase (ADP-forming): C6361_21475.
- Acetate => Acetyl-CoA. ATP + Acetate + CoA <=> AMP + Diphosphate + Acetyl-CoA (R00235, EC 6.2.1.1). Catalysed by acetyl-CoA synthetase: acs (C6361_19075).
- Acetaldehyde <=> Acetate. Acetaldehyde + NAD+ + H2O <=> Acetate + NADH + H+ (R00710, EC 1.2.1.3). Catalysed by aldehyde dehydrogenase (NAD+): C6361_00515, C6361_12590.
- Ethanol <=> Acetaldehyde. Ethanol + NAD+ <=> Acetaldehyde + NADH + H+ (R00754, EC 1.1.1.1). Catalysed by alcohol dehydrogenase, propanol-preferring: C6361_06645.
- D-Glucose 1-phosphate <=> alpha-D-Glucose 6-phosphate (R00959, EC 5.4.2.2). Catalysed by phosphoglucomutase: C6361_29110.

Modules complete in this genome:
- Glycolysis, core module involving three-carbon compounds (M00002)
- Gluconeogenesis, oxaloacetate => fructose-6P (M00003)
- Glycolysis (Embden-Meyerhof pathway), glucose => pyruvate (M00001)
- Pyruvate oxidation, pyruvate => acetyl-CoA (M00307)
